Drug metabolism in Streptococcus agalactiae BSU247
Subsystem of AGORA2 Streptococcus agalactiae BSU247, a genome-scale metabolic model of Streptococcus agalactiae BSU247, version 2.01. It holds 174 reactions and 4 genes.

1. 1-hydroxy S-ibuprofen beta-glucuronidase (1HIBUP_S_GLCAASE)
   1-hydroxy S-ibuprofen-glucuronide + Water => 1-hydroxy S-ibuprofen + D-glucuronate + proton  (cytosol)
   Genes: 1154827.3.1596_56.peg

2. 1-OH-midazolam-glucuronide beta-glucuronidase (1HMDGLUC_GLCAASE)
   1-OH-midazolam-glucuronide + Water => 1-OH-midazolam + D-glucuronate  (cytosol)
   Genes: 1154827.3.1596_56.peg

3. 2-hydroxy-atorvastatin-acyl-glucuronide beta-glucuronidase (2HATVACIDGLUC_GLCAASE)
   2-hydroxy-atorvastatin-acyl-glucuronide + Water => 2-hydroxy-atorvastatin-acid / ortho-hydroxy-atorvastatin acid + D-glucuronate + proton  (cytosol)
   Genes: 1154827.3.1596_56.peg

4. 2-hydroxy-atorvastatin-lactone-glucuronide beta-glucuronidase (2HATVLACGLUC_GLCAASE)
   2-hydroxy-atorvastatin-lactone-glucuronide + Water => 2-hydroxy-atorvastatin-lactone / ortho-hydroxy-atorvastatin lactone + D-glucuronate  (cytosol)
   Genes: 1154827.3.1596_56.peg

5. 2-hydroxy-S-ibuprofen beta-glucuronidase (2HIBUP_S_GLCAASE)
   2-hydroxy S-ibuprofen-glucuronide + Water => 2-hydroxy-S-ibuprofen + D-glucuronate + proton  (cytosol)
   Genes: 1154827.3.1596_56.peg

6. 2-Hydroxy Carbamazepine Glucuronide beta-glucuronidase (2OH_CBZ_GLC_GLCAASE)
   2-Hydroxy Carbamazepine Glucuronide + Water => 2-Hydroxycarbamazepine + D-glucuronate  (cytosol)
   Genes: 1154827.3.1596_56.peg

7. 2-Hydroxymetronidazole Glucuronide beta-glucuronidase (2OH_MTZ_GLC_GLCAASE)
   2-Hydroxymetronidazole Glucuronide + Water => 2-Hydroxymetronidazole + D-glucuronate  (cytosol)
   Genes: 1154827.3.1596_56.peg

8. 3-hydroxy S-ibuprofen beta-glucuronidase (3HIBUP_S_GLCAASE)
   3-hydroxy S-ibuprofen-glucuronide + Water => 3-hydroxy S-ibuprofen + D-glucuronate + proton  (cytosol)
   Genes: 1154827.3.1596_56.peg

9. 3-Hydroxy Carbamazepine Glucuronide beta-glucuronidase (3OH_CBZ_GLC_GLCAASE)
   3-Hydroxy Carbamazepine Glucuronide + Water => 3-Hydroxycarbamazepine + D-glucuronate  (cytosol)
   Genes: 1154827.3.1596_56.peg

10. 3-Hydroxydesloratadine Glucuronide beta-glucuronidase (3OH_DLOR_GLC_GLCAASE)
   3-Hydroxydesloratadine Glucuronide + Water => 3-Hydroxydesloratadine + D-glucuronate  (cytosol)
   Genes: 1154827.3.1596_56.peg

11. 3-Hydroxy N-Desethylamiodarone Glucuronide (3-Hydroxy_MDEA_Glc) (M15) beta-glucuronidase (3OH_MDEA_GLC_GLCAASE)
   3-Hydroxy N-Desethylamiodarone Glucuronide (3-Hydroxy_MDEA_Glc) (M15) + Water => 3-Hydroxy N-Desethylamiodarone (3-Hydroxy_MDEA) (M8) + D-glucuronate  (cytosol)
   Genes: 1154827.3.1596_56.peg

12. 3-Hydroxymorphinan O-Glucuronide beta-glucuronidase (3OH_MXN_GLC_GLCAASE)
   3-Hydroxymorphinan O-Glucuronide + Water => 3-Hydroxymorphinan + D-glucuronate  (cytosol)
   Genes: 1154827.3.1596_56.peg

13. 4-Dehydroxytempol 1-O-Glucuronide beta-glucuronidase (4DH_TPNO_1GLC_GLCAASE)
   4-Dehydroxytempol 1-O-Glucuronide + Water => 4-Dehydroxytempol + D-glucuronate + proton  (cytosol)
   Genes: 1154827.3.1596_56.peg

14. 4-OH-midazolam-glucuronide beta-glucuronidase (4HMDGLUC_GLCAASE)
   4-OH-midazolam-glucuronide + Water => 4-OH-midazolam + D-glucuronate  (cytosol)
   Genes: 1154827.3.1596_56.peg

15. 4-Hydroxydiclofenac Glucuronide beta-glucuronidase (4OH_DCF_GLC_GLCAASE)
   4-Hydroxydiclofenac Glucuronide + Water => 4-Hydroxydiclofenac + D-glucuronate + proton  (cytosol)
   Genes: 1154827.3.1596_56.peg

16. 4-Hydroxybenzyl Ketoprofen Glucuronide beta-glucuronidase (4OH_KP_GLC_GLCAASE)
   4-Hydroxybenzyl Ketoprofen Glucuronide + Water => 4-Hydroxybenzyl Ketoprofen + D-glucuronate + proton  (cytosol)
   Genes: 1154827.3.1596_56.peg

17. 4-Hydroxy Levamisole Glucuronide beta-glucuronidase (4OH_LEVOLE_GLC_GLCAASE)
   4-Hydroxy Levamisole Glucuronide + Water => 4-Hydroxy Levamisole (M1) + D-glucuronate  (cytosol)
   Genes: 1154827.3.1596_56.peg

18. 4-Hydroxymethamphetamine Glucuronide beta-glucuronidase (4OH_METH_GLC_GLCAASE)
   4-Hydroxymethamphetamine Glucuronide + Water => 4-Hydroxymethamphetamine + D-glucuronate + proton  (cytosol)
   Genes: 1154827.3.1596_56.peg

19. 4-Hydroxypropranolol Glucuronide beta-glucuronidase (4OH_PROPL_GLC_GLCAASE)
   4-Hydroxypropranolol Glucuronide + Water => 4-Hydroxypropanolol + D-glucuronate  (cytosol)
   Genes: 1154827.3.1596_56.peg

20. 4-Hydroxy Triazolam Glucuronide beta-glucuronidase (4OH_TRZ_GLC_GLCAASE)
   4-Hydroxy Triazolam Glucuronide + Water => 4-Hydroxytriazolam + D-glucuronate  (cytosol)
   Genes: 1154827.3.1596_56.peg

21. 4-Hydroxyvoriconazole Glucuronide beta-glucuronidase (4OH_VCZ_GLC_GLCAASE)
   4-Hydroxyvoriconazole Glucuronide + Water => 4-Hydroxyvoriconazole + D-glucuronate + proton  (cytosol)
   Genes: 1154827.3.1596_56.peg

22. 5-hydroxy-fluvastatin-glucuronide beta-glucuronidase (5OHFVSGLU_GLCAASE)
   5-hydroxy-fluvastatin-glucuronide + Water => 5-hydroxy-fluvastatin + D-glucuronate  (cytosol)
   Genes: 1154827.3.1596_56.peg

23. 5-Hydroxy-Sulfapyridine-O-Glucuronide beta-glucuronidase (5OH_SULFP_GLC_GLCAASE)
   5-Hydroxy-Sulfapyridine-O-Glucuronide + Water => 5-Hydroxy-Sulfapyridine + D-glucuronate + proton  (cytosol)
   Genes: 1154827.3.1596_56.peg

24. 6-beta-OH-gliclazide-glucuronide beta-glucuronidase (6BHGLZGLC_GLCAASE)
   6-beta-OH-gliclazide-glucuronide + Water => 6-beta-OH-gliclazide + D-glucuronate  (cytosol)
   Genes: 1154827.3.1596_56.peg

25. 6-hydroxy-fluvastatin-glucuronide beta-glucuronidase (6OHFVSGLU_GLCAASE)
   6-hydroxy-fluvastatin-glucuronide + Water => 6-hydroxy-fluvastatin + D-glucuronate  (cytosol)
   Genes: 1154827.3.1596_56.peg

26. 7-beta-OH-gliclazide beta-glucuronidase (7BHGLZ_GLCAASE)
   7-beta-OH-gliclazide-glucuronide + Water => 7-beta-OH-gliclazide + D-glucuronate  (cytosol)
   Genes: 1154827.3.1596_56.peg

27. 7-hydroxy-Efavirenz Glucuronide beta-glucuronidase (7OH_EFV_GLC_GLCAASE)
   7-hydroxy-Efavirenz Glucuronide + Water => 7-hydroxy-Efavirenz + D-glucuronate + proton  (cytosol)
   Genes: 1154827.3.1596_56.peg

28. 8 14-Dihydroxyefavirenz Glucuronide beta-glucuronidase (814DIOH_EFV_GLC_GLCAASE)
   8,14-Dihydroxyefavirenz Glucuronide + Water => 8,14-Dihydroxyefavirenz + D-glucuronate + proton  (cytosol)
   Genes: 1154827.3.1596_56.peg

29. 8-hydroxy-Efavirenz Glucuronide beta-glucuronidase (8OH_EFV_GLC_GLCAASE)
   8-hydroxy-Efavirenz Glucuronide + Water => 8-hydroxy-Efavirenz + D-glucuronate + proton  (cytosol)
   Genes: 1154827.3.1596_56.peg

30. Acetaminophen glucuronide beta-glucuronidase (ACMPGLU_GLCAASE)
   Acetaminophen glucuronide + Water => acetaminophen/ paracetamol + D-glucuronate  (cytosol)
   Genes: 1154827.3.1596_56.peg

31. Acetaminophen Glucuronide beta-glucuronidase (ACMP_GLC_GLCAASE)
   Acetaminophen Glucuronide + Water => acetaminophen/ paracetamol + D-glucuronate  (cytosol)
   Genes: 1154827.3.1596_56.peg

32. Acetyl 4-Aminobenzoylglycine Glucuronide beta-glucuronidase (AC_AMN_B_GLY_GLC_GLCAASE)
   Acetyl 4-Aminobenzoylglycine Glucuronide + Water => Acetyl 4-Aminobenzoylglycine + D-glucuronate  (cytosol)
   Genes: 1154827.3.1596_56.peg

33. 4-Hydroxyalprazolam Glucuronide beta-glucuronidase (ALPZ_4OH_GLC_GLCAASE)
   4-Hydroxyalprazolam Glucuronide + Water => 4-Hydroxyalprazolam + D-glucuronate  (cytosol)
   Genes: 1154827.3.1596_56.peg

34. Alpha-Hydroxyalprazolam Glucuronide beta-glucuronidase (ALPZ_AOH_GLC_GLCAASE)
   Alpha-Hydroxyalprazolam Glucuronide + Water => Alpha-Hydroxyalprazolam + D-glucuronate  (cytosol)
   Genes: 1154827.3.1596_56.peg

35. Desmethylalfentanil Glucuronide (AM14 Glucuronide) beta-glucuronidase (AM14_GLC_GLCAASE)
   Desmethylalfentanil Glucuronide (AM14 Glucuronide) + Water => Desmethylalfentanil (AM14) + D-glucuronate + proton  (cytosol)
   Genes: 1154827.3.1596_56.peg

36. AM1c-glucuronide (cyclosporine) beta-glucuronidase (AM1CGLC_GLCAASE)
   AM1c-glucuronide (cyclosporine) + Water => AM1c (cyclosporine) + D-glucuronate  (cytosol)
   Genes: 1154827.3.1596_56.peg

37. N-(4-Hydroxyphenyl)Propanamide Glucuronide (AM5 Glucuronide) beta-glucuronidase (AM5_GLC_GLCAASE)
   N-(4-Hydroxyphenyl)Propanamide Glucuronide (AM5 Glucuronide) + Water => N-(4-Hydroxyphenyl)Propanamide (AM5) + D-glucuronate + proton  (cytosol)
   Genes: 1154827.3.1596_56.peg

38. Desmethylnoralfentanil Glucuronide (AM6 Glucuronide) beta-glucuronidase (AM6_GLC_GLCAASE)
   Desmethylnoralfentanil Glucuronide (AM6 Glucuronide) + Water => Desmethylnoralfentanil (AM6) + D-glucuronate + proton  (cytosol)
   Genes: 1154827.3.1596_56.peg

39. Carboxylamiodarone Glucuronide (M19) beta-glucuronidase (AMIO_C_GLC_GLCAASE)
   Carboxylamiodarone Glucuronide (M19) + Water => Carboxylamiodarone (M12) + D-glucuronate + proton  (cytosol)
   Genes: 1154827.3.1596_56.peg

40. Amiodarone Glucuronide (M16) beta-glucuronidase (AMIO_GLC_GLCAASE)
   Amiodarone Glucuronide (M16) + Water => Amiodarone + D-glucuronate + proton  (cytosol)
   Genes: 1154827.3.1596_56.peg

41. Amantadine M6 Glucuronide beta-glucuronidase (AMNTD_M6_GLC_GLCAASE)
   Amantadine M6 Glucuronide + Water => Oxidation Product Of M3 M6 + D-glucuronate  (cytosol)
   Genes: 1154827.3.1596_56.peg

42. 4-Aminobenzoylglycine Glucuronide beta-glucuronidase (AMN_B_GLY_GLC_GLCAASE)
   4-Aminobenzoylglycine Glucuronide + Water => 4-Aminobenzoylglycine + D-glucuronate  (cytosol)
   Genes: 1154827.3.1596_56.peg

43. atorvastatin-acyl-glucuronide / G2 beta-glucuronidase (ATVACYLGLUC_GLCAASE)
   atorvastatin-acyl-glucuronide / G2 => atorvastatin-lactone + D-glucuronate  (cytosol)
   Genes: 1154827.3.1596_56.peg

44. atorvastatin-ether-glucuronide -G1 beta-glucuronidase (ATVETHGLUC_GLCAASE)
   atorvastatin-ether-glucuronide -G1 + 2 Water => atorvastatin-acid + 2 D-glucuronate  (cytosol)
   Genes: 1154827.3.1596_56.peg

45. atorvastatin-lactone-ether-glucuronide / G3 beta-glucuronidase (ATVLACGLUC_GLCAASE)
   atorvastatin-lactone-ether-glucuronide / G3 + Water => atorvastatin-lactone + D-glucuronate  (cytosol)
   Genes: 1154827.3.1596_56.peg

46. Bis-(P-Hydroxy-Phenyl)-Pyridyl-2-Methane Glucuronide beta-glucuronidase (BHPM_GLC_GLCAASE)
   Bis-(P-Hydroxy-Phenyl)-Pyridyl-2-Methane Glucuronide + Water => (Bis-(P-Hydroxyphenyl)-Pyridyl-2-Methane + D-glucuronate + proton  (cytosol)
   Genes: 1154827.3.1596_56.peg

47. BILR M10 beta-glucuronidase (BILR_M10_GLCAASE)
   BILR M10 + Water => BILR 355 + D-glucuronate + proton  (cytosol)
   Genes: 1154827.3.1596_56.peg

48. BILR M12 beta-glucuronidase (BILR_M12_GLCAASE)
   BILR M12 + Water => BILR M7 + D-glucuronate + proton  (cytosol)
   Genes: 1154827.3.1596_56.peg

49. BILR M15 beta-glucuronidase (BILR_M15_GLCAASE)
   BILR M15 + Water => BILR M14 + D-glucuronate + proton  (cytosol)
   Genes: 1154827.3.1596_56.peg

50. BILR M16 beta-glucuronidase (BILR_M16_GLCAASE)
   BILR M16 + Water => BILR 355 + D-glucuronate + proton  (cytosol)
   Genes: 1154827.3.1596_56.peg

51. Bosentan Glucuronide beta-glucuronidase (BSN_GLC_GLCAASE)
   Bosentan Glucuronide + Water => Bosentan + D-glucuronate + proton  (cytosol)
   Genes: 1154827.3.1596_56.peg

52. Benzoic Acid Glucuronide beta-glucuronidase (BZ_GLC_GLCAASE)
   Benzoic Acid Glucuronide + Water => benzoate + D-glucuronate + proton  (cytosol)
   Genes: 1154827.3.1596_56.peg

53. S-carboxy ibuprofen beta-glucuronidase (CARIBUP_S_GLCAASE)
   S-carboxy ibuprofen glucuronide + Water => S-carboxy ibuprofen + D-glucuronate + proton  (cytosol)
   Genes: 1154827.3.1596_56.peg

54. Carbamazepine Glucuronide beta-glucuronidase (CBZ_GLC_GLCAASE)
   Carbamazepine Glucuronide + Water => Carbamazepine + D-glucuronate  (cytosol)
   Genes: 1154827.3.1596_56.peg

55. CD6168 Glucuronide beta-glucuronidase (CD6168_GLC_GLCAASE)
   CD6168 Glucuronide + Water => CD6168 + D-glucuronate + 2 proton  (cytosol)
   Genes: 1154827.3.1596_56.peg

56. Chloramphenicol 3-Glucuronide beta-glucuronidase (CHLPHNCL_GLC_GLCAASE)
   Chloramphenicol 3-Glucuronide + Water => Chloramphenicol + D-glucuronate  (cytosol)
   Genes: 1154827.3.1596_56.peg

57. Chloramphenicol Microbiota nitroreduction (CAP_NR)
   Chloramphenicol + proton + Nicotinamide adenine dinucleotide phosphate - reduced <=> Water + Nicotinamide adenine dinucleotide phosphate + Nitrosochloramphenicol  (cytosol)
   Genes: 1154827.3.1364.peg

58. Carboxycelecoxib Glucuronide beta-glucuronidase (CLCXB_C_GLC_GLCAASE)
   Carboxycelecoxib Glucuronide + Water => Carboxycelecoxib + D-glucuronate + proton  (cytosol)
   Genes: 1154827.3.1596_56.peg

59. Celecoxib Glucuronide beta-glucuronidase (CLCXB_GLC_GLCAASE)
   Celecoxib Glucuronide + Water => Celecoxib + D-glucuronate  (cytosol)
   Genes: 1154827.3.1596_56.peg

60. Clopidogrel Acyl-Beta-D-Glucuronide beta-glucuronidase (CLOBI_GLC_GLCAASE)
   Clopidogrel Acyl-Beta-D-Glucuronide + Water => Clopidogrel Carboxylic Acid + D-glucuronate  (cytosol)
   Genes: 1154827.3.1596_56.peg

61. cerivastatin-M1-glucuronide beta-glucuronidase (CVM1GLUC_GLCAASE)
   cerivastatin-M1-glucuronide + Water => cerivastatin-M1 + D-glucuronate  (cytosol)
   Genes: 1154827.3.1596_56.peg

62. cerivastatin-M23-glucuronide beta-glucuronidase (CVM23GLUC_GLCAASE)
   cerivastatin-M23-glucuronide + Water => cerivastatin-M23 + D-glucuronate  (cytosol)
   Genes: 1154827.3.1596_56.peg

63. Clonazepam Microbiota nitroreduction (CZP_NR)
   Clonazepam + 3 proton + 3 Nicotinamide adenine dinucleotide phosphate - reduced <=> 7-Aminoclonazepam + 2 Water + 3 Nicotinamide adenine dinucleotide phosphate  (cytosol)
   Genes: 1154827.3.1364.peg

64. Deaminated Amiodarone Glucuronide (M14) beta-glucuronidase (DAA_GLC_GLCAASE)
   Deaminated Amiodarone Glucuronide (M14) + Water => Deaminated Amiodarone (M5) + D-glucuronate  (cytosol)
   Genes: 1154827.3.1596_56.peg

65. Diclofenac Acyl Glucuronide beta-glucuronidase (DCF_GLC_GLCAASE)
   Diclofenac Acyl Glucuronide + Water => Diclofenac + D-glucuronate + proton  (cytosol)
   Genes: 1154827.3.1596_56.peg

66. Di-N-Desethylamiodarone Glucuronide Conjugate (DDEA_Glc) beta-glucuronidase (DDEA_GLC_GLCAASE)
   Di-N-Desethylamiodarone Glucuronide Conjugate (DDEA_Glc) + Water => Di-N-Desethylamiodarone (DDEA) + D-glucuronate  (cytosol)
   Genes: 1154827.3.1596_56.peg

67. Desmethylastemozole Glucuronide beta-glucuronidase (DES_ASTZL_GLC_GLCAASE)
   Desmethylastemozole Glucuronide + Water => Desmethylastemizole + D-glucuronate  (cytosol)
   Genes: 1154827.3.1596_56.peg

68. Cytidine Deaminase (Gemcitabine) (DFDCYTDD)
   Gemcitabine + Water + proton => 2,2-Difluorodeoxyuridine + Ammonium  (cytosol)
   Genes: 1154827.3.1827.peg or 1154827.3.79.peg

69. Digoxin 16-Glucuronide beta-glucuronidase (DIGOXIN_GLC_GLCAASE)
   Digoxin 16-Glucuronide + Water => Digoxin + D-glucuronate + proton  (cytosol)
   Genes: 1154827.3.1596_56.peg

70. Deleobuvir Glucuronide beta-glucuronidase (DLB_GLC_GLCAASE)
   Deleobuvir Glucuronide + Water => Deleobuvir + D-glucuronate + 2 proton  (cytosol)
   Genes: 1154827.3.1596_56.peg

71. Donepezil Metabolite M11 beta-glucuronidase (DNPZ_M11_GLCAASE)
   Donepezil Metabolite M11 + Water => 6-O-Desmethyldonepezil + D-glucuronate  (cytosol)
   Genes: 1154827.3.1596_56.peg

72. Donepezil Metabolite M12 beta-glucuronidase (DNPZ_M12_GLCAASE)
   Donepezil Metabolite M12 + Water => 5-O-Desmethyl Donepezil + D-glucuronate  (cytosol)
   Genes: 1154827.3.1596_56.peg

73. Donepezil Metabolite M13 beta-glucuronidase (DNPZ_M13_GLCAASE)
   Donepezil Metabolite M13 + Water => Donepezil Metabolite M9 + D-glucuronate  (cytosol)
   Genes: 1154827.3.1596_56.peg

74. Donepezil Metabolite M14 beta-glucuronidase (DNPZ_M14_GLCAASE)
   Donepezil Metabolite M14 + Water => Donepezil Metabolite M9 + D-glucuronate  (cytosol)
   Genes: 1154827.3.1596_56.peg

75. Etravarine Dihydroxylated Glucuronide beta-glucuronidase (DOH_ETR_GLC_GLCAASE)
   Etravarine Dihydroxylated Glucuronide + Water => Etravarine Dihydroxylated (M4, M5, M6) + D-glucuronate + proton  (cytosol)
   Genes: 1154827.3.1596_56.peg

76. Dihydroxyvoriconazole Glucuronide beta-glucuronidase (DOH_VCZ_GLC_GLCAASE)
   Dihydroxyvoriconazole Glucuronide + Water => Dihydroxyvoriconazole + D-glucuronate + proton  (cytosol)
   Genes: 1154827.3.1596_56.peg

77. Dextrorphan O-Glucuronide beta-glucuronidase (DXO_GLC_GLCAASE)
   Dextrorphan O-Glucuronide + Water => Dextrorphan + D-glucuronate + proton  (cytosol)
   Genes: 1154827.3.1596_56.peg

78. Efavirenz Glucuronide beta-glucuronidase (EFV_GLC_GLCAASE)
   Efavirenz Glucuronide + Water => Efavirenz + D-glucuronate + proton  (cytosol)
   Genes: 1154827.3.1596_56.peg

79. Eltrombopag Glucuronide (M2) beta-glucuronidase (ELTR_GLC_GLCAASE)
   Eltrombopag Glucuronide (M2) + Water => Eltrombopag + D-glucuronate + proton  (cytosol)
   Genes: 1154827.3.1596_56.peg

80. Eltrombopag M4 (Glucuronide Conjugate) beta-glucuronidase (ELTR_M4_GLCAASE)
   Eltrombopag M4 (Glucuronide Conjugate) + Water => D-glucuronate + proton + Sb_Y (Intermediate Of M4)  (cytosol)
   Genes: 1154827.3.1596_56.peg

81. Estradiol-17-glucuronide beta-glucuronidase (ESTRADIOLGLC_GLCAASE)
   17beta-estradiol 3-glucosiduronic acid + Water => Estradiol c + D-glucuronate + proton  (cytosol)
   Genes: 1154827.3.1596_56.peg

82. Estriol-16-glucuronide beta-glucuronidase (ESTRIOLGLC_GLCAASE)
   16-Glucuronide-estriol + Water => Estriol c + D-glucuronate + proton  (cytosol)
   Genes: 1154827.3.1596_56.peg

83. Estrone-3-glucuronide beta-glucuronidase (ESTRONEGLC_GLCAASE)
   estrone 3-glucosiduronic acid + Water => Estrone cytosol + D-glucuronate + proton  (cytosol)
   Genes: 1154827.3.1596_56.peg

84. Ezetimibe Glucuronide beta-glucuronidase (EZTMB_GLC_GLCAASE)
   Ezetimibe Glucuronide + Water => Ezetimibe + D-glucuronate  (cytosol)
   Genes: 1154827.3.1596_56.peg

85. fluvstatin-glucuronide beta-glucuronidase (FVSGLUC_GLCAASE)
   fluvstatin-glucuronide + Water => fluvastatin + D-glucuronate  (cytosol)
   Genes: 1154827.3.1596_56.peg

86. des-isopropyl-dihydro-fluvastatin-tetranor-glucuronide beta-glucuronidase (FVSTETGLU_GLCAASE)
   des-isopropyl-dihydro-fluvastatin-tetranor-glucuronide + Water => des-isopropyl-dihydro-fluvastatin-tetranor + D-glucuronate  (cytosol)
   Genes: 1154827.3.1596_56.peg

87. Galantamine Glucuronide beta-glucuronidase (GLTMN_GLC_GLCAASE)
   Galantamine Glucuronide + Water => D-glucuronate + Galantamine  (cytosol)
   Genes: 1154827.3.1596_56.peg

88. Gemfibrozil 1-O-Beta-Glucuronide beta-glucuronidase (GMFL_GLC_GLCAASE)
   Gemfibrozil 1-O-Beta-Glucuronide + Water => D-glucuronate + Gemfibrozil + proton  (cytosol)
   Genes: 1154827.3.1596_56.peg

89. M3 Glucuronide beta-glucuronidase (GMFL_MIII_GLC_GLCAASE)
   M3 Glucuronide + Water => D-glucuronate + Gemfibrozil M3 (Benzoic Acid Metabolite) + proton  (cytosol)
   Genes: 1154827.3.1596_56.peg

90. M2 Glucuronide beta-glucuronidase (GMFL_MII_GLC_GLCAASE)
   M2 Glucuronide + Water => D-glucuronate + Gemfibrozil M2 (Benzyl Alcohol Metabolite) + proton  (cytosol)
   Genes: 1154827.3.1596_56.peg

91. M1 Glucuronide beta-glucuronidase (GMFL_MI_GLC_GLCAASE)
   M1 Glucuronide + Water => D-glucuronate + Gemfibrozil M1 (4-Ring Hydroxylated Metabolite) + proton  (cytosol)
   Genes: 1154827.3.1596_56.peg

92. glucuronide-thiomethyl-acetaminophen conjugate beta-glucuronidase (GTACMP_GLCAASE)
   glucuronide-thiomethyl-acetaminophen conjugate + Water => D-glucuronate + thiomethyl-conjugate-acetaminophen  (cytosol)
   Genes: 1154827.3.1596_56.peg

93. Hesperetin 3 7-Diglucuronide beta-glucuronidase (HST_37_DIGLC_GLCAASE)
   Water + Hesperetin 3,7-Diglucuronide => D-glucuronate + Hesperetin 7-O-Glucuronide (Aglycone Of Hesperidin)  (cytosol)
   Genes: 1154827.3.1596_56.peg

94. Hesperetin 7-O-Glucuronide (Aglycone Of Hesperidin) beta-glucuronidase (HST_7_GLC_GLCAASE)
   Water + Hesperetin 7-O-Glucuronide (Aglycone Of Hesperidin) => D-glucuronate + Hesperetin  (cytosol)
   Genes: 1154827.3.1596_56.peg

95. Hesperetin 3 7-Diglucuronide beta-glucuronidase (HST_37_DIGLC_GLCAASE2)
   Water + Hesperetin 3,7-Diglucuronide => D-glucuronate + Hesperetin 3-O-Glucuronide (Aglycone Of Hesperidin)  (cytosol)
   Genes: 1154827.3.1596_56.peg

96. Hesperetin 3-O-Glucuronide (Aglycone Of Hesperidin) beta-glucuronidase (HST_3_GLC_GLCAASE)
   Water + Hesperetin 3-O-Glucuronide (Aglycone Of Hesperidin) => D-glucuronate + Hesperetin  (cytosol)
   Genes: 1154827.3.1596_56.peg

97. Hesperetin 3-O-Glucuronide 7-Sulfate beta-glucuronidase (HST_3GLC_7S_GLCAASE)
   Water + Hesperetin 3-O-Glucuronide 7-Sulfate => D-glucuronate + proton + Hesperetin 7-O-Sulfate  (cytosol)
   Genes: 1154827.3.1596_56.peg

98. Hesperetin 7-O-Glucuronide 3-Sulfate beta-glucuronidase (HST_7GLC_3S_GLCAASE)
   Water + Hesperetin 7-O-Glucuronide 3-Sulfate => D-glucuronate + proton + Hesperetin 3-O-Sulfate  (cytosol)
   Genes: 1154827.3.1596_56.peg

99. ibuprofen acyl glucuronide beta-glucuronidase (IBUPGLUC_GLCAASE)
   Water + ibuprofen acyl glucuronide => D-glucuronate + proton + ibuprofen-S  (cytosol)
   Genes: 1154827.3.1596_56.peg

100. Indomethacin Glucuronide beta-glucuronidase (IMN_GLC_GLCAASE)
   Water + Indomethacin Glucuronide => D-glucuronate + proton + Indomethacin  (cytosol)
   Genes: 1154827.3.1596_56.peg

101. Indanyl Glucuronide M1 beta-glucuronidase (INV_M1_GLCAASE)
   Water + Indanyl Glucuronide M1 => D-glucuronate + proton + Indinavir  (cytosol)
   Genes: 1154827.3.1596_56.peg

102. Isosorbide 5-Mononitrate 2-Beta-D-Glucuronide beta-glucuronidase (ISOSORBIDE_5MN_GLC_GLCAASE)
   Water + Isosorbide 5-Mononitrate 2-Beta-D-Glucuronide => D-glucuronate + Isosorbide 5-Mononitrate  (cytosol)
   Genes: 1154827.3.1596_56.peg

103. Ketoprofen Glucuronide beta-glucuronidase (KPROFEN_GLC_GLCAASE)
   Water + Ketoprofen Glucuronide => D-glucuronate + proton + Ketoprofen (2-(3-Benzoylphenyl)Propionic Acid)  (cytosol)
   Genes: 1154827.3.1596_56.peg

104. Losartan-N1-glucuronide beta-glucuronidase (LSTN1GLUC_GLCAASE)
   Water + Losartan-N1-glucuronide => D-glucuronate + proton + Losartan  (cytosol)
   Genes: 1154827.3.1596_56.peg

105. Losartan-M4 (glucuronide derivative) beta-glucuronidase (LSTNM4_GLCAASE)
   Water + Losartan-M4 (glucuronide derivative) => D-glucuronate + proton + Losartan-E3174/ losartan-M6  (cytosol)
   Genes: 1154827.3.1596_56.peg

106. Losartan-N2-glucuronide / Losartan-M7 beta-glucuronidase (LSTNM7_GLCAASE)
   Water + Losartan-N2-glucuronide / Losartan-M7 => D-glucuronate + proton + Losartan  (cytosol)
   Genes: 1154827.3.1596_56.peg

107. Midazolam-glucuronide beta-glucuronidase (MDZGLC_GLCAASE)
   Water + Midazolam-Glucuronide => D-glucuronate + proton + Midazolam  (cytosol)
   Genes: 1154827.3.1596_56.peg

108. Midazolam Glucuronide beta-glucuronidase (MDZ_GLC_GLCAASE)
   Water + Midazolam Glucuronide => D-glucuronate + Midazolam  (cytosol)
   Genes: 1154827.3.1596_56.peg

109. Misonidazole Glucuronide beta-glucuronidase (MISO_GLC_GLCAASE)
   Water + Misonidazole Glucuronide => D-glucuronate + Misonidazole  (cytosol)
   Genes: 1154827.3.1596_56.peg

110. Morphine 3-Glucuronide beta-glucuronidase (MRPHN_3GLC_GLCAASE)
   Water + Morphine 3-Glucuronide => D-glucuronate + proton + Morphine  (cytosol)
   Genes: 1154827.3.1596_56.peg

111. Morphine 6-Glucuronide beta-glucuronidase (MRPHN_6GLC_GLCAASE)
   Water + Morphine 6-Glucuronide => D-glucuronate + proton + Morphine  (cytosol)
   Genes: 1154827.3.1596_56.peg

112. Metronidazole Beta-D-Glucuronide beta-glucuronidase (MTZ_GLC_GLCAASE)
   Water + Metronidazole Beta-D-Glucuronide => D-glucuronate + Metronidazole  (cytosol)
   Genes: 1154827.3.1596_56.peg

113. Nisoldipine (M5) Glucuronide beta-glucuronidase (NSLDP_M5_GLC_GLCAASE)
   Water + Nisoldipine (M5) Glucuronide => D-glucuronate + proton + Nisoldipine (M5)  (cytosol)
   Genes: 1154827.3.1596_56.peg

114. Norverapamil Glucuronide beta-glucuronidase (NVERP_GLC_GLCAASE)
   Water + proton + Norverapamil Glucuronide => D-glucuronate + Norverapamil  (cytosol)
   Genes: 1154827.3.1596_56.peg

115. Nitrazepam Microbiota nitroreduction (NZP_NR)
   3 proton + 3 Nicotinamide adenine dinucleotide phosphate - reduced + Nitrazepam, Benzalin, Neozepam <=> 7-Amino Nitrozepam + 2 Water + 3 Nicotinamide adenine dinucleotide phosphate  (cytosol)
   Genes: 1154827.3.1364.peg

116. N-Hydroxylated Phenacetin Glucuronide beta-glucuronidase (N_OH_PHTN_GLC_GLCAASE)
   N-Hydroxylated Phenacetin Glucuronide + Water => N-Hydroxylated Phenacetin + D-glucuronate  (cytosol)
   Genes: 1154827.3.1596_56.peg

117. O-Desmethylepigalantamine Glucuronide beta-glucuronidase (ODSM_EGLTMN_GLC_GLCAASE)
   Water + O-Desmethylepigalantamine Glucuronide => D-glucuronate + O-Desmethylepigalantamine  (cytosol)
   Genes: 1154827.3.1596_56.peg

118. O-Desmethylgalantamine Glucuronide beta-glucuronidase (ODSM_GLTMN_GLC_GLCAASE)
   Water + O-Desmethylgalantamine Glucuronide => D-glucuronate + O-Desmethylgalantamine  (cytosol)
   Genes: 1154827.3.1596_56.peg

119. Etravarine Monohydroxylated Glucuronide (M7) beta-glucuronidase (OH_ETR_GLC_GLCAASE)
   Water + Etravarine Monohydroxylated Glucuronide (M7) => D-glucuronate + proton + Etravarine Monohydroxylated (M1, M2, M3)  (cytosol)
   Genes: 1154827.3.1596_56.peg

120. Phenobarbital O-Glucuronide beta-glucuronidase (OH_PBL_GLC_GLCAASE)
   Water + Phenobarbital O-Glucuronide => D-glucuronate + P-Hydroxyphenobarbital  (cytosol)
   Genes: 1154827.3.1596_56.peg

121. 3-(3-Hydroxyphenyl)Propionate Glucuronide beta-glucuronidase (PHPPA_GLC_GLCAASE)
   Water + 3-(3-Hydroxyphenyl)Propionate Glucuronide => D-glucuronate + p-hydroxyphenylpropionic acid  (cytosol)
   Genes: 1154827.3.1596_56.peg

122. Phenacetin Glucuronide beta-glucuronidase (PHTN_GLC_GLCAASE)
   Water + Phenacetin Glucuronide => N-Hydroxylated Phenacetin + D-glucuronate  (cytosol)
   Genes: 1154827.3.1596_56.peg

123. Probenecid Acyl Beta-D-Glucuronide beta-glucuronidase (PROB_GLC_GLCAASE)
   Water + Probenecid Acyl Beta-D-Glucuronide => D-glucuronate + proton + Probenecid  (cytosol)
   Genes: 1154827.3.1596_56.peg

124. Prontosil Glucuronide beta-glucuronidase (PRONT_GLC_GLCAASE)
   Water + Prontosil Glucuronide => D-glucuronate + Prontosil  (cytosol)
   Genes: 1154827.3.1596_56.peg

125. Propranolol Glucuronide beta-glucuronidase (PROPL_GLC_GLCAASE)
   Water + Propranolol Glucuronide => D-glucuronate + Propranolol  (cytosol)
   Genes: 1154827.3.1596_56.peg

126. Paroxetine Mii Glucuronide beta-glucuronidase (PRX_MII_GLC_GLCAASE)
   Water + Paroxetine Mii Glucuronide => D-glucuronate + proton + Paroxetine Mii  (cytosol)
   Genes: 1154827.3.1596_56.peg

127. Paroxetine Mi Glucuronide beta-glucuronidase (PRX_MI_GLC_GLCAASE)
   Water + Paroxetine Mi Glucuronide => D-glucuronate + proton + Paroxetine Mi  (cytosol)
   Genes: 1154827.3.1596_56.peg

128. pitavastatin-glucuronide beta-glucuronidase (PTVSTGLUC_GLCAASE)
   2 Water + pitavastatin-glucuronide => 2 D-glucuronate + 2 proton + pitavastatin  (cytosol)
   Genes: 1154827.3.1596_56.peg

129. pravastatin glucuronide beta-glucuronidase (PVSGLUC_GLCAASE)
   Water + pravastatin glucuronide => D-glucuronate + pravastatin  (cytosol)
   Genes: 1154827.3.1596_56.peg

130. Lactam N-Glucuronide Of R406 beta-glucuronidase (R406_GLC_GLCAASE)
   Water + Lactam N-Glucuronide Of R406 => D-glucuronate + proton + R406  (cytosol)
   Genes: 1154827.3.1596_56.peg

131. Glucuronide R529 beta-glucuronidase (R529_GLC_GLCAASE)
   Water + Glucuronide R529 => D-glucuronate + proton + R529  (cytosol)
   Genes: 1154827.3.1596_56.peg

132. Regorafenib-glucuronide beta-glucuronidase (REGFNB_GLC_GLCAASE)
   Water + regorafenib-N-ß-glucuronide => D-glucuronate + proton + Regorafenib  (cytosol)
   Genes: 1154827.3.1596_56.peg

133. Repaglinide Acyl-Beta-D-Glucuronide beta-glucuronidase (REP_GLC_GLCAASE)
   Water + Repaglinide Acyl-Beta-D-Glucuronide => D-glucuronate + proton + Repaglinide  (cytosol)
   Genes: 1154827.3.1596_56.peg

134. SKF 104557 Carbamyl Glucuronide beta-glucuronidase (RPN_104557_CB_GLC_GLCAASE)
   Water + SKF 104557 Carbamyl Glucuronide => Carbon dioxide + D-glucuronate + proton + SKF 104557 (N-Despropyl Ropinirole)  (cytosol)
   Genes: 1154827.3.1596_56.peg

135. SKF 96990 Glucuronide beta-glucuronidase (RPN_96990_GLC_GLCAASE)
   Water + SKF 96990 Glucuronide => D-glucuronate + SKF 96990  (cytosol)
   Genes: 1154827.3.1596_56.peg

136. SKF 89124 Glucuronide beta-glucuronidase (RPN_OH_GLC_GLCAASE)
   Water + SKF 89124 Glucuronide => D-glucuronate + Hydroxy Ropinirole  (cytosol)
   Genes: 1154827.3.1596_56.peg

137. rosuvastatin-glucuronide beta-glucuronidase (RSVGLUC_GLCAASE)
   2 Water + rosuvastatin-glucuronide => 2 D-glucuronate + 2 proton + rosuvastatin  (cytosol)
   Genes: 1154827.3.1596_56.peg

138. R-6-Hydroxywarfarin Glucuronate beta-glucuronidase (R_6OH_WARF_GLC_GLCAASE)
   R-6-Hydroxywarfarin Glucuronate + Water => R-6-Hydroxywarfarin + D-glucuronate + 2 proton  (cytosol)
   Genes: 1154827.3.1596_56.peg

139. R-7-Hydroxy Warfarin Glucuronate beta-glucuronidase (R_7OH_WARF_GLC_GLCAASE)
   R-7-Hydroxy Warfarin Glucuronate + Water => R-7-Hydroxywarfarin + D-glucuronate + 2 proton  (cytosol)
   Genes: 1154827.3.1596_56.peg

140. R-8-Hydroxywarfarin Glucuronate beta-glucuronidase (R_8OH_WARF_GLC_GLCAASE)
   R-8-Hydroxywarfarin Glucuronate + Water => R-8-Hydroxywarfarin + D-glucuronate + 2 proton  (cytosol)
   Genes: 1154827.3.1596_56.peg

141. SCH 488128 beta-glucuronidase (SCH_488128_GLCAASE)
   Water + SCH 488128 => Ezetimibe + D-glucuronate  (cytosol)
   Genes: 1154827.3.1596_56.peg

142. SCH 57871 Glucuronide beta-glucuronidase (SCH_57871_GLC_GLCAASE)
   Water + SCH 57871 Glucuronide => D-glucuronate + SCH 57871  (cytosol)
   Genes: 1154827.3.1596_56.peg

143. Nw 1689 Acyl Glucuronide beta-glucuronidase (SFND_1689_GLC_GLCAASE)
   Water + Nw 1689 Acyl Glucuronide => D-glucuronate + proton + Nw 1689 (N-Dealkylated Safinamide)  (cytosol)
   Genes: 1154827.3.1596_56.peg

144. Sulfathiazole Glucuronide beta-glucuronidase (SFTZ_GLC_GLCAASE)
   Water + Sulfathiazole Glucuronide => D-glucuronate + Sulfathiazole  (cytosol)
   Genes: 1154827.3.1596_56.peg

145. simvastatin-acyl-glucuronide beta-glucuronidase (SIMVGLUC_GLCAASE)
   Water + simvastatin-acyl-glucuronide => D-glucuronate + proton + simvastatin dihydroxy acid form  (cytosol)
   Genes: 1154827.3.1596_56.peg

146. 2-Sulfamoylacetylphenol Glucuronide beta-glucuronidase (SMAP_GLC_GLCAASE)
   Water + 2-Sulfamoylacetylphenol Glucuronide => D-glucuronate + proton + 2-Sulfamoylacetylphenol  (cytosol)
   Genes: 1154827.3.1596_56.peg

147. SN38 glucuronide beta-glucuronidase (SN38G_GLCAASE)
   Water + SN38 glucuronide => D-glucuronate + proton + SN-38  (cytosol)
   Genes: 1154827.3.1596_56.peg

148. Sulfinpyrazone Glucuronide beta-glucuronidase (SPZ_GLC_GLCAASE)
   Water + Sulfinpyrazone Glucuronide => D-glucuronate + Sulfinpyrazone  (cytosol)
   Genes: 1154827.3.1596_56.peg

149. Sulfinpyrazone Sulfone Glucuronide beta-glucuronidase (SPZ_SFN_GLC_GLCAASE)
   Water + Sulfinpyrazone Sulfone Glucuronide => D-glucuronate + Sulfinpyrazone Sulfone  (cytosol)
   Genes: 1154827.3.1596_56.peg

150. Sitagliptin M3 (Ether Glucuronide Conjugate Of A Hydroxylated Derivative) beta-glucuronidase (STG_M3_GLCAASE)
   Water + Sitagliptin M3 (Ether Glucuronide Conjugate Of A Hydroxylated Derivative) => D-glucuronate + Sitagliptin  (cytosol)
   Genes: 1154827.3.1596_56.peg

151. Sitagliptin M4 (N-Carbomyl Glucuronide Conjugate) beta-glucuronidase (STG_M4_GLCAASE)
   Water + proton + Sitagliptin M4 (N-Carbomyl Glucuronide Conjugate) => Carbon dioxide + D-glucuronate + Sitagliptin  (cytosol)
   Genes: 1154827.3.1596_56.peg

152. S-4-Hydroxywarfarin Glucuronate beta-glucuronidase (S_4OH_WARF_GLC_GLCAASE)
   S-4-Hydroxywarfarin Glucuronate + Water => S-4-Hydroxywarfarin + D-glucuronate + 2 proton  (cytosol)
   Genes: 1154827.3.1596_56.peg

153. S-6-Hydroxywarfarin Glucuronate beta-glucuronidase (S_6OH_WARF_GLC_GLCAASE)
   S-6-Hydroxywarfarin Glucuronate + Water => S-6-Hydroxywarfarin + D-glucuronate + 2 proton  (cytosol)
   Genes: 1154827.3.1596_56.peg

154. N-(2-Methyl-3-Chlorophenyl)-Anthranilic Acid beta-glucuronidase (TAT_GLCAASE)
   Water + N-(2-Methyl-3-Chlorophenyl)-Anthranilic Acid => D-glucuronate + proton + Tolfenamic Acid  (cytosol)
   Genes: 1154827.3.1596_56.peg

155. Troglitazone Glucuronide beta-glucuronidase (TGZ_GLC_GLCAASE)
   Water + Troglitazone Glucuronide => D-glucuronate + Troglitazone  (cytosol)
   Genes: 1154827.3.1596_56.peg

156. N-(2-Hydroxymethyl-3-Chlorophenyl)-Anthranilic Acid beta-glucuronidase (TLF_A_M1_GLCAASE)
   Water + N-(2-Hydroxymethyl-3-Chlorophenyl)-Anthranilic Acid => D-glucuronate + proton + Tolfenamic Acid 2  (cytosol)
   Genes: 1154827.3.1596_56.peg

157. N-(2-Hydroxymethyl-3-Chloro-4-Hydroxyphenyl)-Anthranilic Acid beta-glucuronidase (TLF_A_M2_GLCAASE)
   Water + N-(2-Hydroxymethyl-3-Chloro-4-Hydroxyphenyl)-Anthranilic Acid => D-glucuronate + proton + Tolfenamic Acid 2A  (cytosol)
   Genes: 1154827.3.1596_56.peg

158. N-(2-Formyl-3-Chlorophenyl) Anthranilic Acid beta-glucuronidase (TLF_A_M3_GLCAASE)
   Water + N-(2-Formyl-3-Chlorophenyl) Anthranilic Acid => D-glucuronate + proton + Tolfenamic Acid 3  (cytosol)
   Genes: 1154827.3.1596_56.peg

159. Tolfenamic Acid M4A beta-glucuronidase (TLF_A_M4A_GLCAASE)
   Water + Tolfenamic Acid M4A => D-glucuronate + proton + Tolfenamic Acid 1A  (cytosol)
   Genes: 1154827.3.1596_56.peg

160. N-(2-Methyl-3- Chloro-4-Hydroxyphenyl)-Anthranilic Acid beta-glucuronidase (TLF_A_M4_GLCAASE)
   Water + N-(2-Methyl-3- Chloro-4-Hydroxyphenyl)-Anthranilic Acid => D-glucuronate + proton + Tolfenamic Acid 1A  (cytosol)
   Genes: 1154827.3.1596_56.peg

161. Tolfenamic Acid M5A beta-glucuronidase (TLF_A_M5A_GLCAASE)
   Water + Tolfenamic Acid M5A => D-glucuronate + Tolfenamic Acid 1B  (cytosol)
   Genes: 1154827.3.1596_56.peg

162. Tolfenamic Acid M5B beta-glucuronidase (TLF_A_M5B_GLCAASE)
   Water + Tolfenamic Acid M5B => D-glucuronate + N-(2-Methyl-3-Chloro-5-Hydroxyphenyl)-Anthranilic Acid  (cytosol)
   Genes: 1154827.3.1596_56.peg

163. N-(2-Methyl-3-Chloro-5-Hydroxyphenyl)-Anthranilic Acid beta-glucuronidase (TLF_A_M5_GLCAASE)
   Water + N-(2-Methyl-3-Chloro-5-Hydroxyphenyl)-Anthranilic Acid => D-glucuronate + proton + Tolfenamic Acid 1B  (cytosol)
   Genes: 1154827.3.1596_56.peg

164. N-(2-Carboxy-3-Chlorophenyl)-Anthranilic Acid beta-glucuronidase (TLF_A_M6_GLCAASE)
   Water + N-(2-Carboxy-3-Chlorophenyl)-Anthranilic Acid => D-glucuronate + proton + Tolfenamic Acid 4  (cytosol)
   Genes: 1154827.3.1596_56.peg

165. N-(2-Methyl-3-Chloro-4-Metoxyphenyl)-Anthranilic Acid beta-glucuronidase (TLF_A_M9_GLCAASE)
   Water + N-(2-Methyl-3-Chloro-4-Metoxyphenyl)-Anthranilic Acid => D-glucuronate + proton + Tolfenamic Acid 1X  (cytosol)
   Genes: 1154827.3.1596_56.peg

166. Telmisartan Glucuronide beta-glucuronidase (TLMS_GLC_GLCAASE)
   Water + Telmisartan Glucuronide => D-glucuronate + proton + Telmisartan  (cytosol)
   Genes: 1154827.3.1596_56.peg

167. Tolcapone N-Acetyl Amino Glucuronide beta-glucuronidase (TOLCP_AC_GLC_GLCAASE)
   Water + Tolcapone N-Acetyl Amino Glucuronide => D-glucuronate + Tolcapone N-Acetyl Amino Metabolite  (cytosol)
   Genes: 1154827.3.1596_56.peg

168. Tolcapone Amine Glucuronide beta-glucuronidase (TOLCP_AM_GLC_GLCAASE)
   Water + Tolcapone Amine Glucuronide => D-glucuronate + Tolcapone Amine Derivative  (cytosol)
   Genes: 1154827.3.1596_56.peg

169. Tolcapone 3-Beta-D-Glucuronide beta-glucuronidase (TOLCP_GLC_GLCAASE)
   Water + Tolcapone 3-Beta-D-Glucuronide => D-glucuronate + Tolcapone  (cytosol)
   Genes: 1154827.3.1596_56.peg

170. Tempol 1-O-Glucuronide And 4-O-Glucoside beta-glucuronidase (TPNO_1GLC_4G_GLCAASE)
   Water + Tempol 1-O-Glucuronide And 4-O-Glucoside => D-glucuronate + proton + Tempol 4-O-Glucoside  (cytosol)
   Genes: 1154827.3.1596_56.peg

171. Tempol 4-O-Glucuronide beta-glucuronidase (TPNO_4GLC_GLCAASE)
   Water + Tempol 4-O-Glucuronide => D-glucuronate + proton + Tempol Hydroxylamine  (cytosol)
   Genes: 1154827.3.1596_56.peg

172. thiomethyl-sulphoxide-acetaminophen-glucuronide beta-glucuronidase (TSACMGLUC_GLCAASE)
   Water + thiomethyl-sulphoxide-acetaminophen-glucuronide => D-glucuronate + thiomethyl-sulphoxide-conjugate-acetaminophen  (cytosol)
   Genes: 1154827.3.1596_56.peg

173. Eltrombopag M3 (Glucuronide Conjugate) beta-glucuronidase (ELTR_M3_GLCAASE)
   2 S-Adenosyl-L-homocysteine + Eltrombopag M3 (Glucuronide Conjugate) + 4 proton + 2 Nicotinamide adenine dinucleotide - reduced => 2 S-Adenosyl-L-methionine + D-glucuronate + 2 Nicotinamide adenine dinucleotide + Sb-611855 (Intermediate Of M3)  (cytosol)
   Genes: 1154827.3.1596_56.peg

174. glucuronide-conjugate of 3-methoxy-acetaminophen beta-glucuronidase (GLC3MEACP_GLCAASE)
   S-Adenosyl-L-methionine + glucuronide-conjugate of 3-methoxy-acetaminophen + Water => 3-methoxy-acetaminophen + S-Adenosyl-L-homocysteine + D-glucuronate + proton  (cytosol)
   Genes: 1154827.3.1596_56.peg